Aliivibrio_sp_A16_bc60_testmultiplegenomes (TheMEMOLab/SalmonMicrobialGenomeAtlas_SMGA): Peptidoglycan biosynthesis
Organism: an organism or community that the file does not name
7 reactions and 5 genes.
The model file names no subsystems; reactions are grouped by the subsystem or pathway that their identifiers have in BiGG, VMH, KEGG or MetaCyc, so a group may be only a fragment of its pathway.

1. UDP N acetylmuramoyl L alanyl D glutamyl L lysine alanyl D alanine (R_rxn03141), EC 6.3.2.10
   ATP + D-Alanyl-D-alanine + UDP-N-acetylmuramoyl-L-alanyl-gamma-D-glutamyl-L-lysine => H+ + ADP + Phosphate + UDP-N-acetylmuramoyl-L-alanyl-gamma-D-glutamyl-L-lysyl-D-alanyl-D-alanine  (cytosol)
   Genes: Aliivibrio_sp._A16_bc60__testmultiplegenomes.RAST.CDS.989

2. UDPMurAcoyl L Ala D gamma Glu L Lys D Ala D Ala undecaprenyl phosphate phospho N acetylmuramoyl pentapeptide transferase (R_rxn03903), EC 2.7.8.13
   UDP-N-acetylmuramoyl-L-alanyl-gamma-D-glutamyl-L-lysyl-D-alanyl-D-alanine + Undecaprenyl phosphate <=> UMP + Undecaprenyl-diphospho-N-acetylmuramoyl-L-alanyl-gamma-D-glutamyl-L-lysyl-D-alanyl-D-alanine  (cytosol)
   Genes: Aliivibrio_sp._A16_bc60__testmultiplegenomes.RAST.CDS.990

3. UDP N acetyl D glucosamine N acetyl alpha D muramyloyl L Ala gamma D Glu L Lys D Ala D Ala diphosphoundecaprenol 4 beta N acetylglucosaminlytransferase (R_rxn03933), EC 2.4.1.227
   UDP-N-acetyl-D-glucosamine + Undecaprenyl-diphospho-N-acetylmuramoyl-L-alanyl-gamma-D-glutamyl-L-lysyl-D-alanyl-D-alanine <=> UDP + Undecaprenyl-diphospho-N-acetylmuramoyl-(N-acetylglucosamine)-L-alanyl-gamma-D-glutamyl-L-lysyl-D-alanyl-D-alanine  (cytosol)
   Genes: Aliivibrio_sp._A16_bc60__testmultiplegenomes.RAST.CDS.993

4. Undecaprenyl diphospho N acetylmuramoyl N acetylglucosamine L alanyl gamma D glutamyl L lysyl D alanyl D alanine ammonia ligase ADP forming (R_rxn03407), EC 6.3.5.-
   ATP + Ammonium + Undecaprenyl-diphospho-N-acetylmuramoyl-(N-acetylglucosamine)-L-alanyl-gamma-D-glutamyl-L-lysyl-D-alanyl-D-alanine => H+ + ADP + Phosphate + Undecaprenyl-diphospho-N-acetylmuramoyl-(N-acetylglucosamine)-L-alanyl-D-isoglutaminyl-L-lysyl-D-alanyl-D-alanine  (cytosol)
   Genes: Aliivibrio_sp._A16_bc60__testmultiplegenomes.RAST.CDS.705

5. UDP N acetylmuramoyl L alanyl gamma D glutamyl meso 2 6 diaminopimeloyl D alanyl D alanine undecaprenyl phosphate phospho N acetylmuramoyl pentapeptide transferase (R_rxn03904), EC 2.7.8.13
   UDP-N-acetylmuramoyl-L-alanyl-D-glutamyl-meso-2,6-diaminopimeloyl-D-alanyl-D-alanine + Undecaprenyl phosphate <=> UMP + Undecaprenyl-diphospho-N-acetylmuramoyl-L-alanyl-D-glutamyl-meso-2,6-diaminopimeloyl-D-alanyl-D-alanine  (cytosol)
   Genes: Aliivibrio_sp._A16_bc60__testmultiplegenomes.RAST.CDS.990

6. UDP N acetyl D glucosamine undecaprenyl diphospho N acetylmuramoyl L alanyl gamma D glutamyl meso 2 6 diaminopimeloyl D alanyl D alanine 4 beta N acetylglucosaminlytransferase (R_rxn03408), EC 2.4.1.227
   UDP-N-acetyl-D-glucosamine + Undecaprenyl-diphospho-N-acetylmuramoyl-L-alanyl-D-glutamyl-meso-2,6-diaminopimeloyl-D-alanyl-D-alanine <=> UDP + Undecaprenyl-diphospho-N-acetylmuramoyl-(N-acetylglucosamine)-L-ala-D-glu-meso-2,6-diaminopimeloyl-D-ala-D-ala  (cytosol)
   Genes: Aliivibrio_sp._A16_bc60__testmultiplegenomes.RAST.CDS.993

7. undecaprenyl diphosphate phosphohydrolase (R_rxn03901), EC 3.6.1.27
   H2O + Undecaprenyl diphosphate => 2 H+ + Phosphate + Undecaprenyl phosphate  (cytosol)
   Genes: Aliivibrio_sp._A16_bc60__testmultiplegenomes.RAST.CDS.282

Genes: Aliivibrio_sp._A16_bc60__testmultiplegenomes.RAST.CDS.989, Aliivibrio_sp._A16_bc60__testmultiplegenomes.RAST.CDS.705, Aliivibrio_sp._A16_bc60__testmultiplegenomes.RAST.CDS.993, Aliivibrio_sp._A16_bc60__testmultiplegenomes.RAST.CDS.282, Aliivibrio_sp._A16_bc60__testmultiplegenomes.RAST.CDS.990